One subsystem of 267671.5 (emmamglass/PATHGENN), a genome-scale metabolic model of Leptospira interrogans serovar Copenhageni str. Fiocruz L1-130: 9 reactions and 16 genes.
The model file names no subsystems; reactions are grouped by the subsystem or pathway that their identifiers have in BiGG, VMH, KEGG or MetaCyc, so a group may be only a fragment of its pathway.
Gene identifiers with a prefix, such as lil:LA_0361, appear to be sequence matches in KEGG and can belong to other species.

1. Aminomethyltransferase, EC 1.4.4.2, 1.8.1.4, 2.1.2.10
   NAD + Glycine + Tetrahydrofolate <=> NADH + CO2 + 5-10-Methylenetetrahydrofolate + NH3  (cytosol)
   Genes: lil:LA_0361 or lic:LIC_10309 or lic:LIC_12475 or lic:LIC_11803 or lic:LIC_11159 or lil:LA_0362

2. CAT, EC 1.11.1.21, 1.11.1.6
   2 H2O2 => 2 H2O + O2  (cytosol)
   Genes: lil:LA_1859 or sauo:BV401_39280

3. Phosphoglycolate Phosphatase, Glyoxysomal, EC 3.1.3.18
   2-Phosphoglycolate + H2O => Glycolate + Phosphate  (cytosol)
   Genes: roo:G5S37_20100 or lil:LA_2702

4. (S)-2-Hydroxy-Acid Oxidase, EC 1.1.3.15
   O2 + Glycolate => Glyoxalate + H2O2  (cytosol)
   Genes: cbut:ATN24_11095

5. Ethylmalonyl-Coa:Nadp+ Oxidoreductase (Decarboxylating), EC 1.3.1.85
   Ethylmalonyl-CoA + NADP <=> NADPH + CO2 + Crotonyl-CoA  (cytosol)
   Genes: lil:LA_0296

6. (3R)-3-Hydroxybutanoyl-CoA hydro-lyase, EC 4.2.1.55
   (R)-3-Hydroxybutanoyl-CoA <=> H2O + Crotonyl-CoA  (cytosol)
   Genes: lie:LIF_A3279

7. (2R)-ethylmalonyl-CoA CoA-carbonylmutase, EC 5.4.99.63
   (2R)-ethylmalonyl-CoA <=> (2S)-Methylsuccinyl-CoA  (cytosol)
   Genes: lil:LB_074

8. Nad+ Oxidoreductase, EC 1.17.1.9, 1.2.1.2
   NAD + Formate => NADH + CO2  (cytosol)
   Genes: colw:A3Q33_18170

9. rxn03440, EC 4.2.1.148
   L-erythro-3-Methylmalyl-CoA <=> Mesaconyl-CoA + H2O  (cytosol)
   Genes: lic:LIC_11359

Subsystem: Glyoxylate and dicarboxylate metabolism